# De Novo Triacylglycerol Biosynthesis TG(18:2(9Z,12Z)/18:3(9Z,12Z,15Z)/24:1(15Z)) (SMP0075439, PW076455)

Organism: Bos taurus
Category: Metabolic

## Description
A triglyceride (TG, triacylglycerol, TAG, or triacylglyceride) is an ester derived from glycerol and three fatty acids. Triglycerides are the main constituents of body fat in humans and other animals, as well as vegetable fat. They are also present in the blood to enable the bidirectional transference of adipose fat and blood glucose from the liver, and are a major component of human skin oils (Wikipedia). De novo biosynthesis of triglycerides is also known as the phosphatidic acid pathway, and it is mainly associated with the liver and adipose tissue. All membrane-localized enzymes are coloured dark green in the image. First, dihydroxyacetone phosphate (or glycerone phosphate) from glycolysis is used by the cytosolic enzyme glycerol-3-phosphate dehydrogenase [NAD(+)] to synthesize sn-glycerol 3-phosphate. Second, the mitochondrial outer membrane enzyme glycerol-3-phosphate acyltransferase esterifies an acyl-group to the sn-1 position of sn-glycerol 3-phosphate to form 1-acyl-sn-glycerol 3-phosphate (lysophosphatidic acid or LPA). The next three steps are localized to the endoplasmic reticulum membrane. The enzyme 1-acyl-sn-glycerol-3-phosphate acyltransferase converts LPA into phosphatidic acid (1,2-diacyl-sn-glycerol 3-phosphate) by esterifying an acyl-group to the sn-2 position of the glycerol backbone. Next, magnesium-dependent phosphatidate phosphatase catalyzes the conversion of phosphatidic acid into diacylglycerol. Last, the enzyme diacylglycerol O-acyltransferase synthesizes triacylglycerol from diacylglycerol and a fatty acyl-CoA.

## Proteins
Glycerol-3-phosphate dehydrogenase [NAD(+)], cytoplasmic (GPD1, Q5EA88); Dihydroxyacetone phosphate acyltransferase (GNPAT, A4IF87); Lipin 1 (LPIN1, E1BPE8); Diacylglycerol O-acyltransferase 1 (DGAT1, Q8MK44); 1-acyl-sn-glycerol-3-phosphate acyltransferase alpha (AGPAT1, Q95JH2)

## Metabolites
Coenzyme A; DG(18:2(9Z,12Z)/18:3(9Z,12Z,15Z)/0:0); Dihydroxyacetone phosphate; Glycerol 3-phosphate; Hydrogen Ion; LPA(18:2(9Z,12Z)/0:0); Linoleoyl-CoA; NAD; NADH; Nervonoyl-CoA; PA(18:2(9Z,12Z)/18:3(9Z,12Z,15Z)); Phosphate; TG(18:2(9Z,12Z)/18:3(9Z,12Z,15Z)/24:1(15Z)); Water; alpha-Linolenoyl-CoA

## Steps
1. NADH + Dihydroxyacetone phosphate + Hydrogen Ion => NAD + Glycerol 3-phosphate; catalyst: Glycerol-3-phosphate dehydrogenase [NAD(+)], cytoplasmic (GPD1)
2. Linoleoyl-CoA + Glycerol 3-phosphate => Coenzyme A + LPA(18:2(9Z,12Z)/0:0); catalyst: Dihydroxyacetone phosphate acyltransferase (GNPAT)
3. Transport: LPA(18:2(9Z,12Z)/0:0) [Mitochondrial Outer Membrane] => LPA(18:2(9Z,12Z)/0:0) [Endoplasmic Reticulum Membrane]
4. alpha-Linolenoyl-CoA + LPA(18:2(9Z,12Z)/0:0) => Coenzyme A + PA(18:2(9Z,12Z)/18:3(9Z,12Z,15Z)); catalyst: 1-acyl-sn-glycerol-3-phosphate acyltransferase alpha (AGPAT1)
5. PA(18:2(9Z,12Z)/18:3(9Z,12Z,15Z)) + Water => DG(18:2(9Z,12Z)/18:3(9Z,12Z,15Z)/0:0) + Phosphate; catalyst: Lipin 1 (LPIN1)
6. Nervonoyl-CoA + DG(18:2(9Z,12Z)/18:3(9Z,12Z,15Z)/0:0) => Coenzyme A + TG(18:2(9Z,12Z)/18:3(9Z,12Z,15Z)/24:1(15Z)); catalyst: Diacylglycerol O-acyltransferase 1 (DGAT1)

## Linked pathways
Glycolysis via Dihydroxyacetone phosphate